# Cardiolipin Biosynthesis CL(16:1(9Z)/16:0/20:5(5Z,8Z,11Z,14Z,17Z)/18:0) (SMP0283994)

Organism: Mus musculus
Category: Metabolite Pathway / Metabolic

## Reactions among these elements
1. Cytidine triphosphate + PA(16:1(9Z)/16:0) => Pyrophosphate + CDP-DG(16:1(9Z)/16:0); catalysed by Phosphatidate cytidylyltransferase 2 (Cds2)
2. Dihydroxyacetone phosphate + NADH => Glycerol 3-phosphate + NAD; catalysed by Glycerol-3-phosphate dehydrogenase [NAD(+)], cytoplasmic (Gpd1)
3. CDP-DG(16:1(9Z)/16:0) + Glycerol 3-phosphate => PGP(16:1(9Z)/16:0) + Cytidine monophosphate; catalysed by CDP-diacylglycerol--glycerol-3-phosphate 3-phosphatidyltransferase, mitochondrial (Pgs1)

## Proteins
Glycerol-3-phosphate dehydrogenase [NAD(+)], cytoplasmic (Gpd1, P13707); Glycerol-3-phosphate dehydrogenase [NAD(+)], cytoplasmic (Gpd1, Q5DTS5); 1-Acyl-sn-glycerol-3-phosphate acyltransferase epsilon (Agpat5, Q9D1E8); 1-acyl-sn-glycerol-3-phosphate acyltransferase epsilon (Agpat5, Q8CGN6); Phosphatidate cytidylyltransferase 2 (Cds2, Q99L43); Phosphatidate cytidylyltransferase 2 (Cds2, Q6NSU1); CDP-diacylglycerol--glycerol-3-phosphate 3-phosphatidyltransferase, mitochondrial (Pgs1, Q8BHF7); CDP-diacylglycerol--glycerol-3-phosphate 3-phosphatidyltransferase, mitochondrial (Pgs1, Q8R4R7); Phosphatidylglycerophosphatase and protein-tyrosine phosphatase 1 (Ptpmt1, Q66GT5); Phosphatidylglycerophosphatase and protein-tyrosine phosphatase 1 (Ptpmt1, Q9D622); Glycerol-3-phosphate acyltransferase; Cardiolipin synthase

## Genes in the diagram
Gpam, Crls1

## Metabolites
CDP-DG(16:1(9Z)/16:0); Coenzyme A; Cytidine monophosphate; Cytidine triphosphate; Dihydroxyacetone phosphate; Glycerol 3-phosphate; Hydrogen Ion; LysoPA(16:1(9Z)/0:0); NAD; NADH; PA(16:1(9Z)/16:0); PG(16:0/16:0); PGP(16:1(9Z)/16:0); Phosphate; Pyrophosphate; Water

## Description
Cardiolipin (CL) is an important component of the inner mitochondrial membrane where it constitutes about 20% of the total lipid composition. It is essential for the optimal function of numerous enzymes that are involved in mitochondrial energy metabolism (Wikipedia). Cardiolipin biosynthesis occurs mainly in the mitochondria, but there also exists an alternative synthesis route for CDP-diacylglycerol that takes place in the endoplasmic reticulum. This second route may supplement this pathway. All membrane-localized enzymes are coloured dark green in the image. First, dihydroxyacetone phosphate (or glycerone phosphate) from glycolysis is used by the cytosolic enzyme glycerol-3-phosphate dehydrogenase [NAD(+)] to synthesize sn-glycerol 3-phosphate. Second, the mitochondrial outer membrane enzyme glycerol-3-phosphate acyltransferase esterifies an acyl-group to the sn-1 position of sn-glycerol 3-phosphate to form 1-acyl-sn-glycerol 3-phosphate (lysophosphatidic acid or LPA). Third, the enzyme 1-acyl-sn-glycerol-3-phosphate acyltransferase converts LPA into phosphatidic acid (PA or 1,2-diacyl-sn-glycerol 3-phosphate) by esterifying an acyl-group to the sn-2 position of the glycerol backbone. PA is then transferred to the inner mitochondrial membrane to continue cardiolipin synthesis. Fourth, magnesium-dependent phosphatidate cytidylyltransferase catalyzes the conversion of PA into CDP-diacylglycerol. Fifth, CDP-diacylglycerol--glycerol-3-phosphate 3-phosphatidyltransferase synthesizes phosphatidylglycerophosphate (PGP). Sixth, phosphatidylglycerophosphatase and protein-tyrosine phosphatase dephosphorylates PGP to form phosphatidylglycerol (PG). Last, cardiolipin synthase catalyzes the synthesis of cardiolipin by transferring a phosphatidyl group from a second CDP-diacylglycerol to PG. It requires a divalent metal cation cofactor.

## References
PMID 3027100, PMID 3755721, PMID 3015943, PMID 1721057, PMID 16682971, PMID 16141072